# Metabolic pathways - Hymenobacter tibetensis (part 6 of 8)
KEGG pathway htb01100
Organism: Hymenobacter tibetensis (Prokaryotes > Bacteria > Bacteroidota > Hymenobacter)
Derived from the reference map by orthology, which does not show that the pathway is active here.

Further reactions:
* Succinate semialdehyde <=> Succinate. Succinate semialdehyde + NAD+ + H2O <=> Succinate + NADH + H+ (R00713, EC 1.2.1.16). Catalysed by succinate-semialdehyde dehydrogenase / glutarate-semialdehyde dehydrogenase: MTX78_09815.
* Succinate semialdehyde <=> Succinate. Succinate semialdehyde + NADP+ + H2O <=> Succinate + NADPH + H+ (R00714, EC 1.2.1.16, 1.2.1.79). Catalysed by succinate-semialdehyde dehydrogenase / glutarate-semialdehyde dehydrogenase: MTX78_09815.
* alpha-D-Glucose 6-phosphate <=> D-Glucose 1-phosphate. D-Glucose 1-phosphate <=> alpha-D-Glucose 6-phosphate (R00959, EC 5.4.2.2). Catalysed by phosphoglucomutase: MTX78_15475.
* Pectin <=> Pectate. Pectin + n H2O <=> n Methanol + Pectate (R02362, EC 3.1.1.11). Catalysed by pectinesterase: MTX78_24650.
* L-Arogenate <=> L-Phenylalanine. L-Arogenate <=> L-Phenylalanine + H2O + CO2 (R00691, EC 4.2.1.51). Catalysed by prephenate dehydratase: MTX78_22775.
* L-Glutamate 5-semialdehyde <=> L-Glutamate. L-Glutamate 5-semialdehyde + NADP+ + H2O <=> L-Glutamate + NADPH + H+ (R13148, EC 1.2.1.88). Catalysed by 1-pyrroline-5-carboxylate dehydrogenase: pruA (MTX78_03305).
* GDP-4-dehydro-6-deoxy-D-mannose <=> GDP-L-fucose. GDP-L-fucose + NADP+ <=> GDP-4-dehydro-6-deoxy-D-mannose + NADPH + H+ (R05692, EC 1.1.1.271). Catalysed by GDP-L-fucose synthase: MTX78_04900.
* UDP-alpha-D-galactose <=> UDP-alpha-D-galactofuranose (R00505, EC 5.4.99.9). Catalysed by UDP-galactopyranose mutase: glf (MTX78_19195).
* Hexadecanoic acid <=> Palmitoyl-CoA. ATP + Hexadecanoic acid + CoA <=> AMP + Palmitoyl-CoA + Diphosphate (R01280, EC 6.2.1.3). Catalysed by long-chain-fatty-acid---CoA ligase: MTX78_02500, MTX78_12075.
* Ubiquinone + NADH + H+ => Ubiquinol + NAD+. Ubiquinone + NADH + H+ + 4 H+ <=> Ubiquinol + NAD+ + 4 H+ (R11945, EC 7.1.1.2). Catalysed by NADH-quinone oxidoreductase subunit A: MTX78_03295; NADH-quinone oxidoreductase subunit B: MTX78_03290; NADH-quinone oxidoreductase subunit C: MTX78_03285; NADH-quinone oxidoreductase subunit D: MTX78_03280; NADH-quinone oxidoreductase subunit E: MTX78_03275; NADH-quinone oxidoreductase subunit F: nuoF (MTX78_03270); NADH-quinone oxidoreductase subunit G: MTX78_03265; NADH-quinone oxidoreductase subunit H: nuoH (MTX78_03260); NADH-quinone oxidoreductase subunit I: MTX78_03255; NADH-quinone oxidoreductase subunit J: MTX78_03250; NADH-quinone oxidoreductase subunit K: nuoK (MTX78_03230); NADH-quinone oxidoreductase subunit L: nuoL (MTX78_03225); NADH-quinone oxidoreductase subunit M: MTX78_03215; NADH-quinone oxidoreductase subunit N: MTX78_03210.
* D-Ribose 5-phosphate <=> 5-Phospho-alpha-D-ribose 1-diphosphate. ATP + D-Ribose 5-phosphate <=> AMP + 5-Phospho-alpha-D-ribose 1-diphosphate (R01049, EC 2.7.6.1). Catalysed by ribose-phosphate pyrophosphokinase: MTX78_04445.
* 2-Oxoadipate <=> Glutaryl-CoA. 2-Oxoadipate + CoA + NAD+ <=> Glutaryl-CoA + CO2 + NADH + H+ (R01933, EC 1.2.1.-). Catalysed by dihydrolipoyl dehydrogenase: lpdA; 2-oxoglutarate dehydrogenase E2 component (dihydrolipoamide succinyltransferase): odhB, MTX78_08530.
* Malonyl-[acyl-carrier protein] + Hexadecanoyl-[acp] <=> 3-Oxostearoyl-[acp]. Hexadecanoyl-[acp] + Malonyl-[acyl-carrier protein] <=> 3-Oxostearoyl-[acp] + Acyl-carrier protein + CO2 (R07762, EC 2.3.1.179). Catalysed by 3-oxoacyl-[acyl-carrier-protein] synthase II: fabF.
* 3-Oxostearoyl-[acp] <=> (3R)-3-Hydroxyoctadecanoyl-[acyl-carrier protein]. 3-Oxostearoyl-[acp] + NADPH + H+ <=> (3R)-3-Hydroxyoctadecanoyl-[acyl-carrier protein] + NADP+ (R07763, EC 1.1.1.100). Catalysed by 3-oxoacyl-[acyl-carrier protein] reductase: fabG, MTX78_21535, MTX78_24290.
* (2E)-Octadecenoyl-[acp] <=> Octadecanoyl-[acyl-carrier protein]. (2E)-Octadecenoyl-[acp] + NADH + H+ <=> Octadecanoyl-[acyl-carrier protein] + NAD+ (R07765, EC 1.3.1.9). Catalysed by enoyl-[acyl-carrier protein] reductase I: MTX78_05515.
* Links beta-Carotene and Zeaxanthin. beta-Carotene + 4 Reduced ferredoxin + 2 H+ + 2 Oxygen <=> Zeaxanthin + 4 Oxidized ferredoxin + 2 H2O (R09747, EC 1.14.15.24). Catalysed by beta-carotene 3-hydroxylase: MTX78_06815.
* Zeaxanthin <=> Adonixanthin. Zeaxanthin + 2 Reduced acceptor + 2 Oxygen <=> Adonixanthin + 2 Acceptor + 3 H2O (R07571, EC 1.14.99.64). Catalysed by beta-carotene/zeaxanthin 4-ketolase: MTX78_06855.
* Adonixanthin <=> Astaxanthin. Adonixanthin + 2 Reduced acceptor + 2 Oxygen <=> Astaxanthin + 2 Acceptor + 3 H2O (R07573, EC 1.14.99.64). Catalysed by beta-carotene/zeaxanthin 4-ketolase: MTX78_06855.
* CoA <=> Acyl-carrier protein. CoA + Apo-[acyl-carrier protein] <=> Adenosine 3',5'-bisphosphate + Acyl-carrier protein (R01625, EC 2.7.8.-). Catalysed by 4'-phosphopantetheinyl transferase: MTX78_07740, MTX78_17790.
* Acyl-carrier protein <=> Pantetheine 4'-phosphate. Acyl-carrier protein + H2O <=> Pantetheine 4'-phosphate + Apo-[acyl-carrier protein] (R01623, EC 3.1.4.14). Catalysed by acyl carrier protein phosphodiesterase: MTX78_11965.
* Hexadecanoyl-[acp] <=> Hexadecenoyl-[acyl-carrier protein]. Hexadecanoyl-[acp] + 2 Reduced ferredoxin + Oxygen + 2 H+ <=> Hexadecenoyl-[acyl-carrier protein] + 2 Oxidized ferredoxin + 2 H2O (R08161, EC 1.14.19.2). Catalysed by acyl-[acyl-carrier protein] desaturase: MTX78_09975.
* Acetoacetyl-CoA <=> Acetoacetate. Succinyl-CoA + Acetoacetate <=> Succinate + Acetoacetyl-CoA (R00410, EC 2.8.3.5). Catalysed by 3-oxoacid CoA-transferase subunit A: MTX78_17050; 3-oxoacid CoA-transferase subunit B: MTX78_17060.
* Acetoacetyl-CoA <=> (S)-3-Hydroxybutanoyl-CoA. (S)-3-Hydroxybutanoyl-CoA + NADP+ <=> Acetoacetyl-CoA + NADPH + H+ (R01976, EC 1.1.1.157). Catalysed by 3-hydroxybutyryl-CoA dehydrogenase: MTX78_00120, MTX78_04750, MTX78_10725.
* Propanoyl-CoA <=> Propanoyl phosphate. Propanoyl-CoA + Orthophosphate <=> Propanoyl phosphate + CoA (R00921, EC 2.3.1.8). Catalysed by phosphate acetyltransferase: pta.
* Propanoyl-CoA <=> 2-Methylacetoacetyl-CoA. Propanoyl-CoA + Acetyl-CoA <=> CoA + 2-Methylacetoacetyl-CoA (R00927, EC 2.3.1.16). Catalysed by acetyl-CoA acyltransferase: MTX78_02520.
* 2,5-Dichloro-4-oxohex-2-enedioate <=> 2,5-Dichloro-carboxymethylenebut-2-en-4-olide. 2,5-Dichloro-carboxymethylenebut-2-en-4-olide + H2O <=> 2,5-Dichloro-4-oxohex-2-enedioate (R06835, EC 3.1.1.45). Catalysed by carboxymethylenebutenolidase: MTX78_05680, MTX78_08740, MTX78_13380.
* Fumarate <=> L-Aspartate. L-Aspartate <=> Fumarate + Ammonia (R00490, EC 4.3.1.1). Catalysed by aspartate ammonia-lyase: aspA (MTX78_22600).
* L-Glutamate <=> L-Glutamine. L-Glutamine + H2O <=> L-Glutamate + Ammonia (R00256, EC 3.5.1.2, 6.3.5.5). Catalysed by carbamoyl-phosphate synthase large subunit: carB; carbamoyl-phosphate synthase small subunit: carA; phosphoribosylformylglycinamidine synthase subunit PurQ / glutaminase: MTX78_21045.
* 2-Oxoglutaramate <=> 2-Oxoglutarate. 2-Oxoglutaramate + H2O <=> 2-Oxoglutarate + Ammonia (R00269, EC 3.5.1.3). Catalysed by omega-amidase: MTX78_20755.
* L-Glutamate <=> D-Glutamate (R00260, EC 5.1.1.3). Catalysed by glutamate racemase: murI (MTX78_15420).
* 2-Oxoglutarate <=> L-Glutamate. 2 L-Glutamate + NADP+ <=> L-Glutamine + 2-Oxoglutarate + NADPH + H+ (R00114, EC 1.4.1.13). Catalysed by glutamate synthase (NADPH) large chain: gltB; glutamate synthase (NADPH) small chain: MTX78_09450.
* L-Glutamate <=> (S)-1-Pyrroline-5-carboxylate. (S)-1-Pyrroline-5-carboxylate + NAD+ + 2 H2O <=> L-Glutamate + NADH + H+ (R00707, EC 1.2.1.88). Catalysed by 1-pyrroline-5-carboxylate dehydrogenase: pruA.
* 2-Oxoglutarate <=> L-Glutamate. L-Glutamate + NAD+ + H2O <=> 2-Oxoglutarate + Ammonia + NADH + H+ (R00243, EC 1.4.1.3). Catalysed by glutamate dehydrogenase (NAD(P)+): MTX78_02530, MTX78_21730.
* (4R)-4-Hydroxy-2-oxoglutarate <=> L-erythro-4-Hydroxyglutamate. L-erythro-4-Hydroxyglutamate + 2-Oxoglutarate <=> (4R)-4-Hydroxy-2-oxoglutarate + L-Glutamate (R05052, EC 2.6.1.1). Catalysed by aspartate aminotransferase: MTX78_03625, MTX78_06285, MTX78_10110, MTX78_15565.
* L-erythro-4-Hydroxyglutamate <=> L-1-Pyrroline-3-hydroxy-5-carboxylate. L-1-Pyrroline-3-hydroxy-5-carboxylate + NAD+ + 2 H2O <=> L-erythro-4-Hydroxyglutamate + NADH + H+ (R04444, EC 1.2.1.88). Catalysed by 1-pyrroline-5-carboxylate dehydrogenase: pruA.
* L-erythro-4-Hydroxyglutamate <=> L-1-Pyrroline-3-hydroxy-5-carboxylate. L-1-Pyrroline-3-hydroxy-5-carboxylate + NADP+ + 2 H2O <=> L-erythro-4-Hydroxyglutamate + NADPH + H+ (R04445, EC 1.2.1.88). Catalysed by 1-pyrroline-5-carboxylate dehydrogenase: pruA.
* L-erythro-4-Hydroxyglutamate <=> L-4-Hydroxyglutamate semialdehyde. L-erythro-4-Hydroxyglutamate + NADH + H+ <=> L-4-Hydroxyglutamate semialdehyde + NAD+ + H2O (R05051, EC 1.2.1.88). Catalysed by 1-pyrroline-5-carboxylate dehydrogenase: pruA.
* Hydroxypyruvate <=> 2-Hydroxy-3-oxopropanoate (R01394, EC 5.3.1.22). Catalysed by hydroxypyruvate isomerase: MTX78_00735.
* Glycine <=> L-2-Amino-3-oxobutanoic acid. Acetyl-CoA + Glycine <=> CoA + L-2-Amino-3-oxobutanoic acid (R00371, EC 2.3.1.29). Catalysed by glycine C-acetyltransferase: kbl (MTX78_00915), MTX78_11175.
* Glycine <=> L-Threonine. L-Threonine <=> Glycine + Acetaldehyde (R00751, EC 4.1.2.48). Catalysed by threonine aldolase: MTX78_15670.
* Acetate <=> Acetyl adenylate. ATP + Acetate <=> Diphosphate + Acetyl adenylate (R00316, EC 6.2.1.1). Catalysed by acetyl-CoA synthetase: acs.
* Acetyl adenylate <=> Acetyl-CoA. Acetyl adenylate + CoA <=> AMP + Acetyl-CoA (R00236, EC 6.2.1.1). Catalysed by acetyl-CoA synthetase: acs.
* Acetaldehyde <=> Acetate. Acetaldehyde + NAD+ + H2O <=> Acetate + NADH + H+ (R00710, EC 1.2.1.3). Catalysed by aldehyde dehydrogenase (NAD+): MTX78_21175.
* Acetaldehyde <=> Acetate. Acetaldehyde + NADP+ + H2O <=> Acetate + NADPH + H+ (R00711, EC 1.2.1.-). Catalysed by aldehyde dehydrogenase: MTX78_04120.
* alpha-D-Ribose 1,2-cyclic phosphate 5-phosphate <=> D-Ribose 1,5-bisphosphate. alpha-D-Ribose 1,2-cyclic phosphate 5-phosphate + H2O <=> D-Ribose 1,5-bisphosphate (R10205, EC 3.1.4.55). Catalysed by phosphoribosyl 1,2-cyclic phosphate phosphodiesterase: MTX78_13635.
* Acetyl phosphate <=> Acetate. Acetyl phosphate + H2O <=> Acetate + Orthophosphate (R00317, EC 3.6.1.7). Catalysed by acylphosphatase: MTX78_04370.
* Pyruvate <=> Acetyl-CoA. Pyruvate + CoA + NAD+ <=> Acetyl-CoA + CO2 + NADH + H+ (R00209, EC 1.2.1.104). Catalysed by pyruvate dehydrogenase E1 component subunit alpha: pdhA (MTX78_00015); pyruvate dehydrogenase E1 component subunit beta: MTX78_09295; dihydrolipoyl dehydrogenase: lpdA; pyruvate dehydrogenase E2 component (dihydrolipoyllysine-residue acetyltransferase): MTX78_15910.
* Pyruvate <=> (R)-Lactate. (R)-Lactate + NAD+ <=> Pyruvate + NADH + H+ (R00704, EC 1.1.1.28). Catalysed by D-lactate dehydrogenase: MTX78_14095.
* Pyruvate <=> L-Cysteine. L-Cysteine + H2O <=> Hydrogen sulfide + Pyruvate + Ammonia (R00782, EC 4.4.1.13). Catalysed by cysteine-S-conjugate beta-lyase: MTX78_18245.
* L-Cystine <=> Thiocysteine. L-Cystine + H2O <=> Pyruvate + Ammonia + Thiocysteine (R02408, EC 4.4.1.13). Catalysed by cysteine-S-conjugate beta-lyase: MTX78_18245.
* L-Cysteate <=> 3-Sulfopyruvate. L-Cysteate + 2-Oxoglutarate <=> 3-Sulfopyruvate + L-Glutamate (R02433, EC 2.6.1.1). Catalysed by aspartate aminotransferase: MTX78_03625, MTX78_06285, MTX78_10110, MTX78_15565.
* D-Alanine <=> D-Alanyl-D-alanine. ATP + 2 D-Alanine <=> ADP + Orthophosphate + D-Alanyl-D-alanine (R01150, EC 6.3.2.4). Catalysed by D-alanine-D-alanine ligase: MTX78_07690, MTX78_15060.
* Pyruvate <=> Acetate. Pyruvate + Ubiquinone + H2O <=> Acetate + Ubiquinol + CO2 (R03145, EC 1.2.5.1). Catalysed by pyruvate dehydrogenase (quinone): poxB (MTX78_17805).
* 3-Sulfinylpyruvate <=> 3-Sulfino-L-alanine. 3-Sulfino-L-alanine + 2-Oxoglutarate <=> 3-Sulfinylpyruvate + L-Glutamate (R02619, EC 2.6.1.1). Catalysed by aspartate aminotransferase: MTX78_03625, MTX78_06285, MTX78_10110, MTX78_15565.
* L-Cysteine + [Enzyme]-cysteine <=> [Enzyme]-S-sulfanylcysteine. [Enzyme]-cysteine + L-Cysteine <=> [Enzyme]-S-sulfanylcysteine + L-Alanine (R07460, EC 2.8.1.7). Catalysed by cysteine desulfurase: MTX78_02430, MTX78_15380, MTX78_19795.
* Mercaptopyruvate <=> L-Cysteine. L-Cysteine + 2-Oxoglutarate <=> Mercaptopyruvate + Glutamate (R00896, EC 2.6.1.1). Catalysed by aspartate aminotransferase: MTX78_03625, MTX78_06285, MTX78_10110, MTX78_15565.
* Phosphoenolpyruvate <=> Pyruvate. Nucleoside triphosphate + Pyruvate <=> NDP + Phosphoenolpyruvate (R02320, EC 2.7.1.40). Catalysed by pyruvate kinase: pyk.
* L-Threonine O-3-phosphate <=> D-1-Aminopropan-2-ol O-phosphate. L-Threonine O-3-phosphate <=> D-1-Aminopropan-2-ol O-phosphate + CO2 (R06530, EC 4.1.1.81). Catalysed by threonine-phosphate decarboxylase: MTX78_14365.
* 2-Oxoglutarate <=> Succinyl-CoA. 2-Oxoglutarate + CoA + NAD+ <=> Succinyl-CoA + CO2 + NADH + H+ (R08549, EC 1.2.1.105). Catalysed by 2-oxoglutarate dehydrogenase E1 component: MTX78_01275; dihydrolipoyl dehydrogenase: lpdA; 2-oxoglutarate dehydrogenase E2 component (dihydrolipoamide succinyltransferase): odhB, MTX78_08530.
* D-Glutamate <=> D-Glutamine. D-Glutamine + H2O <=> D-Glutamate + Ammonia (R01579, EC 3.5.1.2). Catalysed by phosphoribosylformylglycinamidine synthase subunit PurQ / glutaminase: MTX78_21045.
* 2-Methylpropanoyl-CoA <=> 2-Methylprop-2-enoyl-CoA. 2-Methylpropanoyl-CoA + Acceptor <=> 2-Methylprop-2-enoyl-CoA + Reduced acceptor (R02661, EC 1.3.8.1). Catalysed by butyryl-CoA dehydrogenase: MTX78_20030.
* (S)-3-Hydroxyisobutyrate <=> (S)-Methylmalonate semialdehyde. (S)-3-Hydroxyisobutyrate + NAD+ <=> (S)-Methylmalonate semialdehyde + NADH + H+ (R05066, EC 1.1.1.31). Catalysed by 3-hydroxyisobutyrate dehydrogenase: MTX78_22020.
* (S)-Methylmalonate semialdehyde <=> Methylmalonate. (S)-Methylmalonate semialdehyde + NAD+ + H2O <=> Methylmalonate + NADH + H+ (R03869, EC 1.2.1.3). Catalysed by aldehyde dehydrogenase (NAD+): MTX78_21175.
* Phenylpyruvate <=> 2-Hydroxyphenylacetate. Phenylpyruvate + Oxygen <=> 2-Hydroxyphenylacetate + CO2 (R01372, EC 1.13.11.27). Catalysed by 4-hydroxyphenylpyruvate dioxygenase: hppD.
* 2-Phenylacetamide <=> Phenylacetic acid. 2-Phenylacetamide + H2O <=> Phenylacetic acid + Ammonia (R02540, EC 3.5.1.4). Catalysed by amidase: MTX78_15785.
* L-Phenylalanine <=> L-Tyrosine. Tetrahydrobiopterin + L-Phenylalanine + Oxygen <=> Dihydrobiopterin + L-Tyrosine + H2O (R01795, EC 1.14.16.1). Catalysed by phenylalanine-4-hydroxylase: MTX78_08735.
* Mandelonitrile <=> Prunasin. Prunasin + H2O <=> Mandelonitrile + D-Glucose (R02558, EC 3.2.1.21). Catalysed by beta-glucosidase: MTX78_02175, MTX78_04730, bglX (MTX78_06460), MTX78_08875, MTX78_10915, MTX78_16970; beta-glucosidase: MTX78_12605.
* Prunasin <=> Amygdalin. Prunasin + D-Glucose <=> Amygdalin + H2O (R02985, EC 3.2.1.21). Catalysed by beta-glucosidase: MTX78_02175, MTX78_04730, bglX, MTX78_08875, MTX78_10915, MTX78_16970; beta-glucosidase: MTX78_12605.
* Isoquercitrin <=> Rutin. Rutin + H2O <=> Isoquercitrin + beta-L-Rhamnose (R13063, EC 3.2.1.40). Catalysed by alpha-L-rhamnosidase: MTX78_05100.
* Quercetin <=> Isoquercitrin. Isoquercitrin + H2O <=> Quercetin + beta-D-Glucose (R13065, EC 3.2.1.21). Catalysed by beta-glucosidase: MTX78_02175, MTX78_04730, bglX, MTX78_08875, MTX78_10915, MTX78_16970; beta-glucosidase: MTX78_12605.
* Itaconate <=> Itaconyl-CoA. ATP + Itaconate + CoA <=> ADP + Orthophosphate + Itaconyl-CoA (R02404, EC 6.2.1.5). Catalysed by succinyl-CoA synthetase alpha subunit: sucD; succinyl-CoA synthetase beta subunit: sucC.
* 2-Aminomuconate <=> gamma-Oxalocrotonate. 2-Aminomuconate + H2O <=> gamma-Oxalocrotonate + Ammonia (R03887, EC 3.5.99.5). Catalysed by 2-aminomuconate deaminase: MTX78_19080.
* D-Ribulose 5-phosphate <=> D-Ribulose. ATP + D-Ribulose <=> ADP + D-Ribulose 5-phosphate (R01526, EC 2.7.1.16). Catalysed by L-ribulokinase: MTX78_07370.
* GTP <=> Guanosine 3'-diphosphate 5'-triphosphate. ATP + GTP <=> AMP + Guanosine 3'-diphosphate 5'-triphosphate (R00429, EC 2.7.6.5). Catalysed by GTP diphosphokinase / guanosine-3',5'-bis(diphosphate) 3'-diphosphatase: MTX78_16380.
* Guanosine 3'-diphosphate 5'-triphosphate <=> Guanosine 3',5'-bis(diphosphate). Guanosine 3'-diphosphate 5'-triphosphate + H2O <=> Guanosine 3',5'-bis(diphosphate) + Orthophosphate (R03409, EC 3.6.1.11, 3.6.1.40). Catalysed by exopolyphosphatase / guanosine-5'-triphosphate,3'-diphosphate pyrophosphatase: MTX78_09565, MTX78_19230.
* Guanosine 3',5'-bis(diphosphate) <=> GDP. Guanosine 3',5'-bis(diphosphate) + H2O <=> GDP + Diphosphate (R00336, EC 3.1.7.2). Catalysed by GTP diphosphokinase / guanosine-3',5'-bis(diphosphate) 3'-diphosphatase: MTX78_16380.
* GDP <=> GTP. GTP + Pyruvate <=> GDP + Phosphoenolpyruvate (R00430, EC 2.7.1.40). Catalysed by pyruvate kinase: pyk.
* GTP <=> 3',5'-Cyclic GMP. GTP <=> 3',5'-Cyclic GMP + Diphosphate (R00434, EC 4.6.1.1). Catalysed by adenylate cyclase: MTX78_04030, MTX78_14685, MTX78_17620.
* Guanine <=> GMP. GMP + Diphosphate <=> Guanine + 5-Phospho-alpha-D-ribose 1-diphosphate (R01229, EC 2.4.2.8). Catalysed by hypoxanthine phosphoribosyltransferase: hpt (MTX78_05310).
* Xanthine <=> Xanthosine 5'-phosphate. Xanthosine 5'-phosphate + Diphosphate <=> Xanthine + 5-Phospho-alpha-D-ribose 1-diphosphate (R02142, EC 2.4.2.8). Catalysed by hypoxanthine phosphoribosyltransferase: hpt.
* Xanthosine 5'-phosphate <=> Xanthosine. Xanthosine 5'-phosphate + H2O <=> Xanthosine + Orthophosphate (R02719, EC 3.1.3.5). Catalysed by 5'-nucleotidase: MTX78_17580; 5'/3'-nucleotidase: surE.
* Xanthosine <=> Xanthine. Xanthosine + Orthophosphate <=> Xanthine + alpha-D-Ribose 1-phosphate (R02297, EC 2.4.2.1). Catalysed by purine-nucleoside phosphorylase: MTX78_06575.
* dGTP <=> dGMP. dGTP + H2O <=> dGMP + Diphosphate (R01855, EC 3.6.1.-). Catalysed by XTP/dITP diphosphohydrolase: rdgB (MTX78_18550).
* dGTP <=> Deoxyguanosine. dGTP + H2O <=> Deoxyguanosine + Triphosphate (R01856, EC 3.1.5.1). Catalysed by dGTPase: dgt (MTX78_08945).
* Deoxyguanosine <=> dGMP. dGMP + H2O <=> Deoxyguanosine + Orthophosphate (R01968, EC 3.1.3.5). Catalysed by 5'-nucleotidase: MTX78_17580; 5'/3'-nucleotidase: surE.
* Deoxyguanosine <=> Guanine. Deoxyguanosine + Orthophosphate <=> Guanine + 2-Deoxy-D-ribose 1-phosphate (R01969, EC 2.4.2.1). Catalysed by purine-nucleoside phosphorylase: MTX78_06575.
* Dihydrofolate <=> Folate. Dihydrofolate + NAD+ <=> Folate + NADH + H+ (R02235, EC 1.5.1.3). Catalysed by dihydrofolate reductase: MTX78_15335.
* Folate <=> Tetrahydrofolate. Tetrahydrofolate + 2 NAD+ <=> Folate + 2 NADH + 2 H+ (R00937, EC 1.5.1.3). Catalysed by dihydrofolate reductase: MTX78_15335.
* Folinic acid <=> 5,10-Methenyltetrahydrofolate. ATP + Folinic acid + H+ <=> ADP + Orthophosphate + 5,10-Methenyltetrahydrofolate (R02301, EC 6.3.3.2). Catalysed by 5-formyltetrahydrofolate cyclo-ligase: MTX78_00825.
* Tetrahydrofolate <=> 10-Formyltetrahydrofolate. L-Methionyl-tRNA + 10-Formyltetrahydrofolate <=> Tetrahydrofolate + N-Formylmethionyl-tRNA (R03940, EC 2.1.2.9). Catalysed by methionyl-tRNA formyltransferase: fmt (MTX78_15330).
* Tetrahydrofolate <=> 5,10-Methenyltetrahydrofolate. 5'-Phosphoribosylglycinamide + 5,10-Methenyltetrahydrofolate + H2O <=> 5'-Phosphoribosyl-N-formylglycinamide + Tetrahydrofolate (R04326, EC 2.1.2.2). Catalysed by phosphoribosylglycinamide formyltransferase 1: MTX78_05270, purN.
* Folate <=> Tetrahydrofolate. Tetrahydrofolate + 2 NADP+ <=> Folate + 2 NADPH + 2 H+ (R00940, EC 1.5.1.3). Catalysed by dihydrofolate reductase: MTX78_15335.
* Dihydrofolate <=> Folate. Dihydrofolate + NADP+ <=> Folate + NADPH + H+ (R02236, EC 1.5.1.3). Catalysed by dihydrofolate reductase: MTX78_15335.
* L-Methionine <=> Methanethiol. O-Acetyl-L-homoserine + Methanethiol <=> L-Methionine + Acetate (R00651, EC 2.5.1.49). Catalysed by O-acetylhomoserine (thiol)-lyase: MTX78_20170.
* Thiosulfate <=> Sulfite. Thiosulfate + Cyanide ion <=> Sulfite + Thiocyanate (R01931, EC 2.8.1.1). Catalysed by thiosulfate sulfurtransferase: MTX78_10450.
* AMP <=> Adenine. AMP + H2O <=> Adenine + D-Ribose 5-phosphate (R00182, EC 3.2.2.4). Catalysed by AMP nucleosidase: MTX78_08345.
* Adenosine <=> Adenine. Adenosine + Orthophosphate <=> Adenine + alpha-D-Ribose 1-phosphate (R01561, EC 2.4.2.1). Catalysed by purine-nucleoside phosphorylase: MTX78_06575.
* ATP <=> 3',5'-Cyclic AMP. ATP <=> 3',5'-Cyclic AMP + Diphosphate (R00089, EC 4.6.1.1). Catalysed by adenylate cyclase: MTX78_04030, MTX78_14685, MTX78_17620.
* dATP <=> dADP. dATP + Pyruvate <=> dADP + Phosphoenolpyruvate (R01138, EC 2.7.1.40). Catalysed by pyruvate kinase: pyk.
* dADP <=> dAMP. ATP + dAMP <=> ADP + dADP (R01547, EC 2.7.4.3). Catalysed by adenylate kinase: MTX78_05315.
* dAMP <=> Deoxyadenosine. dAMP + H2O <=> Deoxyadenosine + Orthophosphate (R02088, EC 3.1.3.5). Catalysed by 5'-nucleotidase: MTX78_17580; 5'/3'-nucleotidase: surE.
* Deoxyadenosine <=> Adenine. Deoxyadenosine + Orthophosphate <=> Adenine + 2-Deoxy-D-ribose 1-phosphate (R02557, EC 2.4.2.1). Catalysed by purine-nucleoside phosphorylase: MTX78_06575.
* dAMP <=> Deoxyadenosine. ATP + Deoxyadenosine <=> ADP + dAMP (R02089, EC 2.7.1.76). Catalysed by deoxyadenosine/deoxycytidine kinase: MTX78_06060.
* Dimethyl sulfone <=> Methanesulfonic acid. Dimethyl sulfone + 2 Reduced FMN + 2 Oxygen <=> Methanesulfonic acid + Formaldehyde + 2 FMN + 2 H2O (R10203, EC 1.14.14.35). Catalysed by dimethylsulfone monooxygenase: MTX78_02140.
* L-Methionine <=> L-Methionine S-oxide. L-Methionine + Thioredoxin disulfide + H2O <=> L-Methionine S-oxide + Thioredoxin (R02025, EC 1.8.4.14). Catalysed by L-methionine (R)-S-oxide reductase: MTX78_21705.
* Cob(I)yrinate a,c diamide <=> Adenosyl cobyrinate a,c diamide. Cob(I)yrinate a,c diamide + ATP <=> Adenosyl cobyrinate a,c diamide + Triphosphate (R05220, EC 2.5.1.17). Catalysed by cob(I)alamin adenosyltransferase: MTX78_14410, MTX78_17435.
* Hypoxanthine <=> Adenine. Adenine + H2O <=> Hypoxanthine + Ammonia (R01244, EC 3.5.4.2). Catalysed by adenine deaminase: ade (MTX78_03885).
* Hypoxanthine <=> Deoxyinosine. Deoxyinosine + Orthophosphate <=> Hypoxanthine + 2-Deoxy-D-ribose 1-phosphate (R02748, EC 2.4.2.1). Catalysed by purine-nucleoside phosphorylase: MTX78_06575.
* IMP <=> Hypoxanthine. IMP + Diphosphate <=> Hypoxanthine + 5-Phospho-alpha-D-ribose 1-diphosphate (R01132, EC 2.4.2.8). Catalysed by hypoxanthine phosphoribosyltransferase: hpt.
* Dimethylallyl diphosphate <=> tRNA containing 6-isopentenyladenosine. Dimethylallyl diphosphate + tRNA adenine <=> Diphosphate + tRNA containing 6-isopentenyladenosine (R01122, EC 2.5.1.75). Catalysed by tRNA dimethylallyltransferase: miaA (MTX78_13615).
* 3-Methyl-2-oxobutanoic acid <=> L-Valine. L-Valine + H2O + NAD+ <=> 3-Methyl-2-oxobutanoic acid + Ammonia + NADH + H+ (R01434, EC 1.4.1.9). Catalysed by leucine dehydrogenase: MTX78_21885.
* 3-Methyl-2-oxobutanoic acid <=> [Dihydrolipoyllysine-residue (2-methylpropanoyl)transferase] S-(2-methylpropanoyl)dihydrolipoyllysine. 3-Methyl-2-oxobutanoic acid + Enzyme N6-(lipoyl)lysine <=> [Dihydrolipoyllysine-residue (2-methylpropanoyl)transferase] S-(2-methylpropanoyl)dihydrolipoyllysine + CO2 (R01701, EC 1.2.4.4). Catalysed by 2-oxoisovalerate dehydrogenase E1 component: MTX78_01160, MTX78_11600.
* 2-Oxobutanoate <=> 2-(alpha-Hydroxypropyl)thiamine diphosphate. 2-Oxobutanoate + Thiamin diphosphate <=> 2-(alpha-Hydroxypropyl)thiamine diphosphate + CO2 (R10996, EC 1.2.4.4). Catalysed by 2-oxoisovalerate dehydrogenase E1 component: MTX78_01160, MTX78_11600.
* 2-(alpha-Hydroxypropyl)thiamine diphosphate <=> Enzyme N6-(S-propyldihydrolipoyl)lysine. 2-(alpha-Hydroxypropyl)thiamine diphosphate + Enzyme N6-(lipoyl)lysine <=> Enzyme N6-(S-propyldihydrolipoyl)lysine + Thiamin diphosphate (R10997, EC 1.2.4.4). Catalysed by 2-oxoisovalerate dehydrogenase E1 component: MTX78_01160, MTX78_11600.
* (S)-3-Methyl-2-oxopentanoic acid <=> L-Isoleucine. L-Isoleucine + NAD+ + H2O <=> (S)-3-Methyl-2-oxopentanoic acid + Ammonia + NADH + H+ (R02196, EC 1.4.1.9). Catalysed by leucine dehydrogenase: MTX78_21885.
* (S)-3-Methyl-2-oxopentanoic acid <=> [Dihydrolipoyllysine-residue (2-methylpropanoyl)transferase] S-(2-methylbutanoyl)dihydrolipoyllysine. (S)-3-Methyl-2-oxopentanoic acid + Enzyme N6-(lipoyl)lysine <=> [Dihydrolipoyllysine-residue (2-methylpropanoyl)transferase] S-(2-methylbutanoyl)dihydrolipoyllysine + CO2 (R04225, EC 1.2.4.4). Catalysed by 2-oxoisovalerate dehydrogenase E1 component: MTX78_01160, MTX78_11600.
* alpha-D-Glucose <=> D-Fructose (R00878, EC 5.3.1.5). Catalysed by xylose isomerase: xylA (MTX78_05690), xylA (MTX78_06390).
* D-Fructose <=> D-Fructose 6-phosphate. ATP + D-Fructose <=> ADP + D-Fructose 6-phosphate (R00760, EC 2.7.1.4). Catalysed by fructokinase: MTX78_01090, MTX78_07190, MTX78_11080, MTX78_17990.
* D-Fructose 1-phosphate <=> Glycerone phosphate. D-Fructose 1-phosphate <=> Glycerone phosphate + D-Glyceraldehyde (R02568, EC 4.1.2.13). Catalysed by fructose-bisphosphate aldolase, class II: fbaA.
* alpha-D-Glucose <=> beta-D-Glucose (R01602, EC 5.1.3.3). Catalysed by aldose 1-epimerase: MTX78_07365.
* beta-D-Glucose <=> beta-D-Glucose 6-phosphate. ATP + beta-D-Glucose <=> ADP + beta-D-Glucose 6-phosphate (R01600, EC 2.7.1.2). Catalysed by glucokinase: MTX78_23685, MTX78_24100.
* alpha-D-Glucose <=> Dextrin. Dextrin + H2O <=> D-Glucose + Dextrin (R01791, EC 3.2.1.10, 3.2.1.3). Catalysed by oligo-1,6-glucosidase: MTX78_01075; glucan 1,4-alpha-glucosidase: MTX78_11920.
* CTP <=> CMP. CTP + H2O <=> CMP + Diphosphate (R00515, EC 3.6.1.-). Catalysed by nucleoside triphosphate pyrophosphatase: MTX78_11485.
* CMP <=> Cytidine. CMP + H2O <=> Cytidine + Orthophosphate (R00511, EC 3.1.3.5). Catalysed by 5'-nucleotidase: MTX78_17580; 5'/3'-nucleotidase: surE.
* Cytidine <=> Uridine. Cytidine + H2O <=> Uridine + Ammonia (R01878, EC 3.5.4.5). Catalysed by cytidine deaminase: cdd (MTX78_10080).
* Uracil <=> Cytosine. Cytosine + H2O <=> Uracil + Ammonia (R00974, EC 3.5.4.1). Catalysed by cytosine/creatinine deaminase: MTX78_12850.
* CMP <=> Cytidine. ATP + Cytidine <=> ADP + CMP (R00513, EC 2.7.1.48). Catalysed by uridine kinase: MTX78_18555.
* CMP <=> Cytidine. UTP + Cytidine <=> UDP + CMP (R00516). Catalysed by uridine kinase: MTX78_18555.
* CMP <=> Cytidine. GTP + Cytidine <=> GDP + CMP (R00517, EC 2.7.1.48). Catalysed by uridine kinase: MTX78_18555.
* CMP <=> Cytidine. dATP + Cytidine <=> dADP + CMP (R01548). Catalysed by uridine kinase: MTX78_18555.
* CMP <=> Cytidine. dGTP + Cytidine <=> dGDP + CMP (R02091). Catalysed by uridine kinase: MTX78_18555.
* CMP <=> Cytidine. dCTP + Cytidine <=> dCDP + CMP (R02371). Catalysed by uridine kinase: MTX78_18555.
* CMP <=> Cytidine. dUTP + Cytidine <=> dUDP + CMP (R02372). Catalysed by uridine kinase: MTX78_18555.
* CDP <=> CMP. ATP + CMP <=> ADP + CDP (R00512, EC 2.7.4.25). Catalysed by CMP/dCMP kinase: cmk (MTX78_03905).
* dCTP <=> dUTP. dCTP + H2O <=> dUTP + Ammonia (R02325, EC 3.5.4.13). Catalysed by dCTP deaminase: dcd (MTX78_08895).
* L-Serine <=> Dehydroalanine. L-Serine <=> Dehydroalanine + H2O (R00590, EC 4.3.1.17). Catalysed by L-serine dehydratase: sdaAA, sdaAB.
* L-Serine <=> 5,10-Methylenetetrahydromethanopterin. L-Serine + 5,6,7,8-Tetrahydromethanopterin <=> 5,10-Methylenetetrahydromethanopterin + Glycine + H2O (R09099, EC 2.1.2.1). Catalysed by glycine hydroxymethyltransferase: MTX78_22815.
* N-Acetyl-D-glucosamine <=> N-Acetyl-D-mannosamine (R01207, EC 5.1.3.8). Catalysed by N-acylglucosamine 2-epimerase: MTX78_23745.
